AGORA2 Lactobacillus paracasei subsp paracasei Lpp122: Tetrahydrobiopterin metabolism
Organism: Lactobacillus paracasei subsp paracasei Lpp122
3 reactions and 1 gene.
Reactions are grouped by the subsystem they have in other AGORA2 strains.

- 6,7-dihydrobiopterin + H+ + NADH -> NAD+ + 5,6,7,8-tetrahydrobiopterin in the cytoplasm. 6, 7-Dihydropteridine Reductase (EC 1.5.1.34), encoded by LPP122_RS11785. MetaNetX MNXR97436.
- GTP + H2O -> 7,8-dihydroneopterin 3-triphosphate(4-) + Formate + H+ in the cytoplasm. GTP Cyclohydrolase I (EC 3.5.4.16), no gene assigned. Rhea 17476; KEGG R00424; MetaNetX MNXR100453.
- 6,7-dihydrobiopterin + H+ + NADPH -> NADP+ + 5,6,7,8-tetrahydrobiopterin in the cytoplasm. NADPH:6, 7-Dihydropteridine Oxidoreductase Ec:1.5.1.34, encoded by LPP122_RS11785. MetaNetX MNXR105334.